SRR9274939.asm1 (Gibbons-Lab/2021_microbiome_course_data): Fructose and mannose metabolism
Organism: an organism or community that the file does not name
7 reactions and 8 genes.
The model file names no subsystems; reactions are grouped by the subsystem or pathway that their identifiers have in BiGG, VMH, KEGG or MetaCyc, so a group may be only a fragment of its pathway.

- ATP + D-Galactose => ADP + D-Galactose 6-phosphate + H+ in the cytosol. A6PAG, encoded by k141_27_167.
- ATP + Beta D-Galactose => ADP + D-Galactose 6-phosphate + H+ in the cytosol. A6PAG2, encoded by k141_27_167.
- ATP + Beta-D-fructose => ADP + D-Fructose 6-phosphate + H+ in the cytosol. ABFPT2, no gene assigned.
- D-Fructose 1-phosphate <=> Dihydroxyacetone phosphate + D-Glyceraldehyde in the cytosol. D Fructose 1 phosphate D glyceraldehyde 3 phosphate lyase (EC 4.1.2.13), encoded by k141_2_75.
- GTP + H+ + D-Mannose 1-phosphate => GDP-D-mannose + Diphosphate in the cytosol. Mannose 1 phosphate guanylyltransferase (EC 2.7.7.13), encoded by k141_38_74 or k141_42_65 or k141_6_30.
- H+ [extracellular space] + L-Rhamnose [extracellular space] => H+ [cytosol] + L-Rhamnose [cytosol]. L-rhamnose transport via proton symport, encoded by k141_26_39.
- NAD+ + D-Sorbitol => D-Fructose + H+ + NADH in the cytosol. D sorbitol dehydrogenase  D fructose producing (EC 1.1.1.14, 1.1.1.15), encoded by k141_27_51 or k141_27_55.

Genes: k141_27_167, k141_2_75, k141_38_74, k141_42_65, k141_6_30, k141_26_39, k141_27_51, k141_27_55